AGORA2 Escherichia coli BCE008 MS 13: Primary amine metabolism
Organism: Escherichia coli BCE008 MS 13
3 reactions and 4 genes.

reaction | equation | compartment | EC | gene rule | PMID
OPMNHL: Octopamine hydro-lyase (deaminating) | p-Hydroxyphenylethanolamine <-> (4-hydroxyphenyl)acetaldehyde + Ammonium | cytosol | - | ECBCE008MS13_RS11255 or WP_001338959.1 | -
FTMAORi: NADH:trimethylamine-N-oxide oxidoreductase, irreversible | FAD + H2O + trimethylamine -> FADH2 + H+ + Trimethylamine N-oxide | cytosol | - | ECBCE008MS13_RS17920 or ECBCE008MS13_RS13130 | -
NTMAORi: NADH:trimethylamine-N-oxide oxidorductase, irreversible | 2 H+ + NADH + Trimethylamine N-oxide -> H2O + NAD+ + trimethylamine | cytosol | - | ECBCE008MS13_RS13130 or ECBCE008MS13_RS17920 | -

Genes: ECBCE008MS13_RS17920, ECBCE008MS13_RS13130, ECBCE008MS13_RS11255, WP_001338959.1